Path2Models BMID000000141206: Zeatin biosynthesis
Organism: Bacillus subtilis subsp. spizizenii (strain ATCC 23059 / NRRL B-14472 / W23)
1 reaction and 1 gene.
The model assigns no subsystems; reactions are grouped by the KEGG pathway of their KEGG reaction, so a group may be only a fragment of its pathway. Arrows are two-way because the pipeline did not curate directions.

1. delta2-isopentenyl-diphosphate:tRNA isopentenyltransferase, EC 2.5.1.75, 2.5.1.8
   Dimethylallyl diphosphate + polynucleotide <=> diphosphate(3-) + tRNA containing 6-isopentenyladenosine  (intracellular)
   Genes: BSUW23_08915